Starch and sucrose metabolism in Clostridium sp. CAG:138
Subsystem of 1262775.0 (lanl/friendlyNets), a genome-scale metabolic model of Clostridium sp. CAG:138. It holds 7 reactions and 5 genes.
The model file names no subsystems; reactions are grouped by the subsystem or pathway that their identifiers have in BiGG, VMH, KEGG or MetaCyc, so a group may be only a fragment of its pathway.

reaction | equation | compartment | EC | gene rule | PMID
ATP:alpha-D-glucose-1-phosphate adenylyltransferase | ATP + Glucose-1-phosphate => ADPglucose + PPi | cytosol | 2.7.7.27 | CDA50993.1 and CDA50992.1 | -
Maltose:phosphate 1-beta-D-glucosyltransferase | Phosphate + Maltose <=> beta-D-Glucose 1-phosphate + D-Glucose | cytosol | 2.4.1.8 | CDA53326.1 | -
Amylomaltase (maltotetraose) | Maltose + Maltotetraose <=> D-Glucose + Maltopentaose | cytosol | 2.4.1.25, 2.4.1.8, 3.2.1.20 | CDA51808.1 | -
Amylomaltase (maltopentaose) | Maltose + Maltopentaose <=> Maltohexaose + D-Glucose | cytosol | 2.4.1.25, 2.4.1.8, 3.2.1.20 | CDA51808.1 | -
Amylomaltase (maltotriose) | Amylotriose + Maltose <=> D-Glucose + Maltotetraose | cytosol | 2.4.1.25, 2.4.1.8, 3.2.1.20 | CDA51808.1 | -
cellobiose glucohydrolase | CELB + H2O => 2 D-Glucose | cytosol | 3.2.1.21, 3.2.1.74 | CDA51520.1 | -
UDPglucose:D-fructose 2-alpha-D-glucosyltransferase | Sucrose + UDP => D-Fructose + UDP-glucose | cytosol | 2.4.1.13 | - | -